Lactobacillus rhamnosus strain ASCC 3029 (Tjmoutinho/Lactobacillus): Anthocyanin biosynthesis
Organism: Lacticaseibacillus rhamnosus
6 reactions and 1 gene.
The model file names no subsystems; reactions are grouped by the subsystem or pathway that their identifiers have in BiGG, VMH, KEGG or MetaCyc, so a group may be only a fragment of its pathway.

1. hydroxycinnamoyl-CoA:anthocyanidin 3,5-diglucoside 5-O-glucoside-6'''-O-hydroxycinnamoyltransferase (rxn07670_c), EC 2.3.1.153
   4-Coumaroyl-CoA + Pelargonin <-> CoA + Pelargonidin 3-O-beta-D-glucoside 5-O-(6-coumaroyl-beta-D-glucoside)  (cytosol)
   Genes: 47715_._210_._peg_._249

2. hydroxycinnamoyl-CoA:anthocyanidin 3,5-diglucoside 5-O-glucoside-6'''-O-hydroxycinnamoyltransferase (rxn07721_c), EC 2.3.1.153
   Caffeoyl-CoA + Cyanin <-> CoA + Cyanidin 3-glucoside 5-caffeoylglucoside  (cytosol)
   Genes: 47715_._210_._peg_._249

3. hydroxycinnamoyl-CoA:anthocyanidin 3,5-diglucoside 5-O-glucoside-6'''-O-hydroxycinnamoyltransferase (rxn07734_c), EC 2.3.1.153
   Caffeoyl-CoA + Delphin <-> CoA + Delphinidin 3-glucoside 5-caffoyl-glucoside  (cytosol)
   Genes: 47715_._210_._peg_._249

4. hydroxycinnamoyl-CoA:anthocyanidin 3,5-diglucoside 5-O-glucoside-6'''-O-hydroxycinnamoyltransferase (rxn07673_c), EC 2.3.1.153
   4-Coumaroyl-CoA + Delphin <-> CoA + Delphinidin 3-O-beta-D-glucoside 5-O-(6-coumaroyl-beta-D-glucoside)  (cytosol)
   Genes: 47715_._210_._peg_._249

5. hydroxycinnamoyl-CoA:anthocyanidin 3,5-diglucoside 5-O-glucoside-6'''-O-hydroxycinnamoyltransferase (rxn07720_c), EC 2.3.1.153
   Caffeoyl-CoA + Pelargonin <-> CoA + Pelargonidin 3-glucoside 5-caffeoylglucoside  (cytosol)
   Genes: 47715_._210_._peg_._249

6. hydroxycinnamoyl-CoA:anthocyanidin 3,5-diglucoside 5-O-glucoside-6'''-O-hydroxycinnamoyltransferase (rxn07672_c), EC 2.3.1.153
   4-Coumaroyl-CoA + Cyanin <-> CoA + Cyanidin 3-O-beta-D-glucoside 5-O-(6-coumaroyl-beta-D-glucoside)  (cytosol)
   Genes: 47715_._210_._peg_._249